180_genome (pavan-kumar-s/community_modelling): lupulone and humulone biosynthesis
Organism: an organism or community that the file does not name
3 reactions.

1. Acetate:CoA ligase (AMP-forming) (rxn00175_c0), EC 6.2.1.1
   ATP + CoA + Acetate => PPi + H+ + AMP + Acetyl-CoA  (cytosol)
   KEGG R00235; MetaNetX MNXR95413

2. ATP:acetate adenylyltransferase (rxn00226_c0), EC 6.2.1.1
   ATP + Acetate => PPi + Acetyl adenylate  (cytosol)
   KEGG R00316; MetaNetX MNXR105307

3. acetyl adenylate:CoA acetyltransferase (rxn00176_c0), EC 6.2.1.1
   CoA + Acetyl adenylate => H+ + AMP + Acetyl-CoA  (cytosol)
   KEGG R00236; MetaNetX MNXR105304